Nicotinate and nicotinamide metabolism in an organism or community that the file does not name
Subsystem of S59_minglc_871_04-11-2021 (andreas-wagner-uzh/community-assembly-2022), a genome-scale metabolic model of an organism or community that the file does not name. It holds 6 reactions.
The model file names no subsystems; reactions are grouped by the subsystem or pathway that their identifiers have in BiGG, VMH, KEGG or MetaCyc, so a group may be only a fragment of its pathway.

- NAD + L-Aspartate → NADH + H+ + iasp in the cytosol. L-aspartate:NAD+ oxidoreductase (deaminating), no gene assigned.
- H2O + ATP + L-Glutamine + dnad → NAD + PPi + AMP + L-Glutamate in the cytosol. Deamido-NAD+:L-glutamine amido-ligase (AMP-forming), no gene assigned.
- ATP + NH3 + dnad → NAD + PPi + AMP in the cytosol. Deamino-NAD+:ammonia ligase (AMP-forming), no gene assigned.
- PPi + Nicotinate ribonucleotide ⇌ H+ + PRPP + Niacin in the cytosol. Nicotinate D-ribonucleotide:pyrophosphate phosphoribosyltransferase, no gene assigned.
- H2O + N-Ribosylnicotinamide → H+ + rib-D + Nicotinamide in the cytosol. N-Ribosylnicotinamide ribohydrolase, no gene assigned.
- H2O + Nicotinamide → NH3 + Niacin in the cytosol. Nicotinamide amidohydrolase, no gene assigned.